One subsystem of 1400053.0 (lanl/friendlyNets), a genome-scale metabolic model of Bacteroidales bacterium CF: 4 reactions and 4 genes.
The model file names no subsystems; reactions are grouped by the subsystem or pathway that their identifiers have in BiGG, VMH, KEGG or MetaCyc, so a group may be only a fragment of its pathway.

- Oxaloacetate + H+ → CO2 + Pyruvate in the cytosol. oxaloacetate carboxy-lyase (pyruvate-forming) (EC 1.1.1.38, 1.1.1.40, 4.1.1.112), encoded by AGY53838.1 or AGY54870.1.
- ATP + Phosphate + Pyruvate → PPi + AMP + Phosphoenolpyruvate + 2 H+ in the cytosol. ATP:pyruvate,phosphate phosphotransferase (EC 2.7.9.1), encoded by AGY53488.1.
- (R)-S-Lactoylglutathione ⇌ GSH + 2-Oxopropanal in the cytosol. (R)-S-Lactoylglutathione methylglyoxal-lyase (isomerizing) (EC 4.4.1.5), encoded by AGY54246.1.
- PPi + Oxaloacetate → Phosphate + CO2 + Phosphoenolpyruvate in the cytosol. diphosphate:oxaloacetate carboxy-lyase (transphosphorylating;phosphoenolpyruvate-forming) (EC 4.1.1.38), no gene assigned.

Genes: AGY53838.1, AGY54870.1, AGY53488.1, AGY54246.1

Subsystem: Pyruvate metabolism